GCA_900106755.1 (dienerlab/2026_strain_course): mycolyl-arabinogalactan-peptidoglycan complex biosynthesis
Organism: an organism or community that the file does not name
3 reactions and 2 genes.

1. UDPglucose 4-epimerase (rxn00214_c0), EC 5.1.3.2
   UDP-glucose ⇌ UDP-galactose  (cytosol)
   Genes: FNNN01000005_1_219 or FNNN01000021_1_51
   MetaNetX MNXR105057

2. UDP-N-acetyl-D-glucosamine 4-epimerase (rxn00295_c0), EC 5.1.3.2
   UDP-N-acetylglucosamine ⇌ UDP-N-acetyl-D-galactosamine  (cytosol)
   Genes: FNNN01000005_1_219 or FNNN01000021_1_51
   KEGG R00418; MetaNetX MNXR105027

3. dTDPglucose 4-epimerase (rxn02138_c0), EC 5.1.3.2
   dTDPglucose ⇌ dTDP-galactose  (cytosol)
   Genes: FNNN01000005_1_219 or FNNN01000021_1_51
   KEGG R02984; MetaNetX MNXR107867

Genes: FNNN01000005_1_219, FNNN01000021_1_51